ALA transport in Acinetobacter baumannii strain 470.1574
Subsystem of iCN718 strain model 470.1574, a genome-scale metabolic model of Acinetobacter baumannii strain 470.1574. It holds 3 reactions and 1 gene.

- L-Alanine [extracellular space] + ATP C10H12N5O13P3 [cytosol] + H2O [cytosol] -> ADP C10H12N5O10P2 [cytosol] + L-Alanine [cytosol] + H+ [cytosol] + Phosphate [cytosol]. L-alanine transport via ABC system, no gene assigned.
- L-Alanine [extracellular space] + H+ [extracellular space] -> L-Alanine [cytosol] + H+ [cytosol]. L alanine reversible transport via proton symport, no gene assigned.
- L-Alanine [extracellular space] + Sodium [extracellular space] -> L-Alanine [cytosol] + Sodium [cytosol]. Alanine-Sodium symporter, encoded by ABAYE0689.